Biosynthesis of secondary metabolites - Leptolyngbya sp. IPPAS B-1204 (part 2 of 2)
KEGG pathway lepi01110
Organism: Leptolyngbya sp. IPPAS B-1204 (Prokaryotes > Bacteria > Cyanobacteriota > Leptolyngbya)
Derived from the reference map by orthology, which does not show that the pathway is active here.
Only part of this genome's gene assignments is listed here.

Further reactions
* cis-Aconitate <=> Isocitrate. Isocitrate <=> cis-Aconitate + H2O (R01900, EC 4.2.1.3). Catalysed by aconitate hydratase 2 / 2-methylisocitrate dehydratase: acnB.
* Amylose <=> Starch (R02110, EC 2.4.1.18). Catalysed by 1,4-alpha-glucan branching enzyme: glgB (EDM05_57310); 1,4-alpha-glucan branching enzyme: EDM05_036710.
* Starch <=> Maltodextrin. Starch + n H2O <=> (n+1) Maltodextrin (R11261, EC 3.2.1.68). Catalysed by isoamylase: glgX (EDM05_68860).
* Chorismate <=> Anthranilate. Chorismate + Ammonia <=> Anthranilate + Pyruvate + H2O (R00985, EC 4.1.3.27). Catalysed by anthranilate synthase component I: trpE (EDM05_63385).
* Chorismate <=> Anthranilate. Chorismate + L-Glutamine <=> Anthranilate + Pyruvate + L-Glutamate (R00986, EC 4.1.3.27). Catalysed by anthranilate synthase component I: trpE.
* Indoleglycerol phosphate <=> L-Tryptophan. L-Serine + Indoleglycerol phosphate <=> L-Tryptophan + D-Glyceraldehyde 3-phosphate + H2O (R02722, EC 4.2.1.20). Catalysed by tryptophan synthase alpha chain: trpA.
* 3-Methyl-2-oxobutanoic acid <=> 2-Dehydropantoate. 5,10-Methylenetetrahydrofolate + 3-Methyl-2-oxobutanoic acid + H2O <=> Tetrahydrofolate + 2-Dehydropantoate (R01226, EC 2.1.2.11). Catalysed by 3-methyl-2-oxobutanoate hydroxymethyltransferase: panB (EDM05_018210).
* O-Phospho-L-homoserine <=> L-Threonine. O-Phospho-L-homoserine + H2O <=> L-Threonine + Orthophosphate (R01466, EC 4.2.3.1). Catalysed by threonine synthase: thrC (EDM05_041395).
* alpha-Isopropylmalate <=> 2-Isopropylmaleate. alpha-Isopropylmalate <=> 2-Isopropylmaleate + H2O (R03968, EC 4.2.1.33). Catalysed by 3-isopropylmalate/(R)-2-methylmalate dehydratase large subunit: leuC (EDM05_027920).
* (2R,3S)-3-Isopropylmalate <=> 2-Isopropylmaleate. (2R,3S)-3-Isopropylmalate <=> 2-Isopropylmaleate + H2O (R04001, EC 4.2.1.33). Catalysed by 3-isopropylmalate/(R)-2-methylmalate dehydratase large subunit: leuC.
* (2R,3S)-3-Isopropylmalate <=> (2S)-2-Isopropyl-3-oxosuccinate. (2R,3S)-3-Isopropylmalate + NAD+ <=> (2S)-2-Isopropyl-3-oxosuccinate + NADH + H+ (R04426, EC 1.1.1.85). Catalysed by 3-isopropylmalate dehydrogenase: leuB (EDM05_041515).
* L-Arogenate <=> L-Phenylalanine. L-Arogenate <=> L-Phenylalanine + H2O + CO2 (R00691, EC 4.2.1.51). Catalysed by prephenate dehydratase: pheA.
* O-Acetyl-L-serine + Hydrogen sulfide <=> L-Cysteine. O-Acetyl-L-serine + Hydrogen sulfide <=> L-Cysteine + Acetate (R00897, EC 2.5.1.47). Catalysed by cysteine synthase: cysK (EDM05_039255).
* L-Histidine => Hercynine. L-Histidine + 3 S-Adenosyl-L-methionine + H+ <=> Hercynine + 3 S-Adenosyl-L-homocysteine (R01169, EC 2.1.1.44). Catalysed by L-histidine Nalpha-methyltransferase: egtD (EDM05_003455).
* trans,trans-Farnesyl diphosphate <=> di-trans,poly-cis-Undecaprenyl diphosphate. trans,trans-Farnesyl diphosphate + 8 Isopentenyl diphosphate <=> di-trans,poly-cis-Undecaprenyl diphosphate + 8 Diphosphate (R06447, EC 2.5.1.31). Catalysed by undecaprenyl diphosphate synthase: uppS (EDM05_57375).
* Acetyl-CoA <=> Malonyl-CoA. ATP + Acetyl-CoA + HCO3- <=> ADP + Orthophosphate + Malonyl-CoA (R00742, EC 6.4.1.2). Catalysed by acetyl-CoA carboxylase carboxyl transferase subunit beta: accD (EDM05_045175); acetyl-CoA carboxylase biotin carboxyl carrier protein: accB (EDM05_022470).
* Acetate <=> Acetyl-CoA. ATP + Acetate + CoA <=> AMP + Diphosphate + Acetyl-CoA (R00235, EC 6.2.1.1). Catalysed by acetyl-CoA synthetase: acs (EDM05_56190).
* Malonyl-CoA <=> Dodecanoyl-[acyl-carrier protein]. Malonyl-CoA + Acetyl-CoA <=> Dodecanoyl-[acyl-carrier protein] (R11671). Catalysed by 3-oxoacyl-[acyl-carrier protein] reductase: fabG (EDM05_039165).
* Pyruvate <=> Phosphoenolpyruvate. ATP + Pyruvate <=> ADP + Phosphoenolpyruvate (R00200, EC 2.7.1.40). Catalysed by pyruvate kinase: pyk (EDM05_041290), pyk (EDM05_62135).
* Pyruvate <=> Acetyl-CoA. Pyruvate + CoA + NAD+ <=> Acetyl-CoA + CO2 + NADH + H+ (R00209, EC 1.2.1.104). Catalysed by pyruvate dehydrogenase E1 component subunit beta: EDM05_055160; dihydrolipoyl dehydrogenase: lpdA.
* Sinapyl alcohol <=> Syringyl lignin (R03919, EC 1.11.1.21). Catalysed by catalase-peroxidase: katG (EDM05_59865).
* Dopamine <=> 3,4-Dihydroxyphenylacetaldehyde. Dopamine + H2O + Oxygen <=> 3,4-Dihydroxyphenylacetaldehyde + Ammonia + Hydrogen peroxide (R04300, EC 1.4.3.21). Catalysed by primary-amine oxidase: EDM05_59800.
* L-Tyrosine <=> 3-(4-Hydroxyphenyl)pyruvate. L-Tyrosine + 2-Oxoglutarate <=> 3-(4-Hydroxyphenyl)pyruvate + L-Glutamate (R00734, EC 2.6.1.9). Catalysed by histidinol-phosphate aminotransferase: hisC.
* Coniferyl alcohol <=> Guaiacyl lignin (R02596, EC 1.11.1.21). Catalysed by catalase-peroxidase: katG.
* 4-Coumaryl alcohol <=> p-Hydroxyphenyl lignin (R04007, EC 1.11.1.21). Catalysed by catalase-peroxidase: katG.
* Geranylgeranyl diphosphate <=> Phytyl diphosphate. Geranylgeranyl diphosphate + 3 H+ + 3 NADPH <=> Phytyl diphosphate + 3 NADP+ (R02063, EC 1.3.1.83). Catalysed by geranylgeranyl diphosphate/geranylgeranyl-bacteriochlorophyllide a reductase: chlP (EDM05_028530).
* Geranylgeranyl diphosphate <=> all-trans-Nonaprenyl diphosphate. Geranylgeranyl diphosphate + 5 Isopentenyl diphosphate <=> all-trans-Nonaprenyl diphosphate + 5 Diphosphate (R09251, EC 2.5.1.85). Catalysed by all-trans-nonaprenyl-diphosphate synthase: sds (EDM05_017745).
* 2-Oxoglutarate <=> Succinyl-CoA. 2-Oxoglutarate + CoA + NAD+ <=> Succinyl-CoA + CO2 + NADH + H+ (R08549, EC 1.2.1.105). Catalysed by dihydrolipoyl dehydrogenase: lpdA.
* L-Glutamate <=> 2-Oxoglutarate. 2 L-Glutamate + NADP+ <=> L-Glutamine + 2-Oxoglutarate + NADPH + H+ (R00114, EC 1.4.1.13). Catalysed by glutamate synthase (NADPH) small chain: gltD (EDM05_66105).
* L-Glutamate <=> L-Glutamyl 5-phosphate. ATP + L-Glutamate <=> ADP + L-Glutamyl 5-phosphate (R00239, EC 2.7.2.11). Catalysed by glutamate 5-kinase: proB (EDM05_033430).
* N-Acetyl-L-glutamate <=> N-Acetyl-L-glutamate 5-phosphate. ATP + N-Acetyl-L-glutamate <=> ADP + N-Acetyl-L-glutamate 5-phosphate (R02649, EC 2.7.2.8). Catalysed by acetylglutamate kinase: argB (EDM05_054760).
* Uroporphyrinogen I <=> Coproporphyrinogen I. Uroporphyrinogen I <=> Coproporphyrinogen I + 4 CO2 (R04972, EC 4.1.1.37). Catalysed by uroporphyrinogen decarboxylase: hemE.
* Protoporphyrin <=> Magnesium protoporphyrin. ATP + Protoporphyrin + Magnesium cation + H2O <=> ADP + Orthophosphate + Magnesium protoporphyrin + 2 H+ (R03877, EC 6.6.1.1). Catalysed by magnesium chelatase subunit D: bchD (EDM05_65535); magnesium chelatase subunit I: bchI (EDM05_60270).
* Magnesium protoporphyrin <=> Magnesium protoporphyrin monomethyl ester. S-Adenosyl-L-methionine + Magnesium protoporphyrin <=> S-Adenosyl-L-homocysteine + Magnesium protoporphyrin monomethyl ester (R04237, EC 2.1.1.11). Catalysed by magnesium-protoporphyrin O-methyltransferase: bchM (EDM05_56495).
* Magnesium protoporphyrin monomethyl ester <=> 13(1)-Hydroxy-magnesium-protoporphyrin IX 13-monomethyl ester. Magnesium protoporphyrin monomethyl ester + NADPH + H+ + Oxygen <=> 13(1)-Hydroxy-magnesium-protoporphyrin IX 13-monomethyl ester + NADP+ + H2O (R06265, EC 1.14.13.81). Catalysed by magnesium-protoporphyrin IX monomethyl ester (oxidative) cyclase: acsF (EDM05_033725), acsF (EDM05_051830).
* 13(1)-Hydroxy-magnesium-protoporphyrin IX 13-monomethyl ester <=> 13(1)-Oxo-magnesium-protoporphyrin IX 13-monomethyl ester. 13(1)-Hydroxy-magnesium-protoporphyrin IX 13-monomethyl ester + NADPH + H+ + Oxygen <=> 13(1)-Oxo-magnesium-protoporphyrin IX 13-monomethyl ester + NADP+ + 2 H2O (R06266, EC 1.14.13.81). Catalysed by magnesium-protoporphyrin IX monomethyl ester (oxidative) cyclase: acsF.
* 13(1)-Oxo-magnesium-protoporphyrin IX 13-monomethyl ester <=> Divinylprotochlorophyllide. 13(1)-Oxo-magnesium-protoporphyrin IX 13-monomethyl ester + NADPH + H+ + Oxygen <=> Divinylprotochlorophyllide + NADP+ + 2 H2O (R06267, EC 1.14.13.81). Catalysed by magnesium-protoporphyrin IX monomethyl ester (oxidative) cyclase: acsF.
* 3-Phospho-D-glycerate <=> 3-Phosphonooxypyruvate. 3-Phospho-D-glycerate + NAD+ <=> 3-Phosphonooxypyruvate + NADH + H+ (R01513, EC 1.1.1.95). Catalysed by D-3-phosphoglycerate dehydrogenase / 2-oxoglutarate reductase: serA (EDM05_029835).
* 2-(2'-Methylthio)ethylmalic acid <=> 3-(2'-Methylthio)ethylmalic acid (R08620, EC 4.2.1.170). Catalysed by 3-isopropylmalate/(R)-2-methylmalate dehydratase large subunit: leuC.
* 2-Phospho-D-glycerate <=> Phosphoenolpyruvate. 2-Phospho-D-glycerate <=> Phosphoenolpyruvate + H2O (R00658, EC 4.2.1.11). Catalysed by enolase 1/2/3: eno (EDM05_008590).
* 2-Phospho-D-glycerate <=> 3-Phospho-D-glycerate (R01518, EC 5.4.2.12). Catalysed by 2,3-bisphosphoglycerate-independent phosphoglycerate mutase: gpmI (EDM05_028755).
* Ammonia <=> L-Glutamine. L-Glutamine + H2O <=> L-Glutamate + Ammonia (R00256, EC 3.5.1.2, 6.3.5.5). Catalysed by glutaminase: EDM05_001155, glsA (EDM05_59360), glsA (EDM05_66575); carbamoyl-phosphate synthase large subunit: carB; carbamoyl-phosphate synthase small subunit: carA; phosphoribosylformylglycinamidine synthase subunit PurQ / glutaminase: purQ (EDM05_045880).
* L-Proline <=> (S)-1-Pyrroline-5-carboxylate. L-Proline + Quinone <=> (S)-1-Pyrroline-5-carboxylate + Hydroquinone (R01253, EC 1.5.5.2). Catalysed by RHH-type transcriptional regulator, proline utilization regulon repressor / proline dehydrogenase / delta 1-pyrroline-5-carboxylate dehydrogenase: pruA (EDM05_63145).
* ADP <=> ATP. ATP + NDP <=> ADP + Nucleoside triphosphate (R00331, EC 2.7.4.6). Catalysed by nucleoside-diphosphate kinase: ndk (EDM05_042965).
* N-Acetyl-L-glutamate 5-semialdehyde <=> N-Acetyl-L-glutamate 5-phosphate. N-Acetyl-L-glutamate 5-semialdehyde + Orthophosphate + NADP+ <=> N-Acetyl-L-glutamate 5-phosphate + NADPH + H+ (R03443, EC 1.2.1.38). Catalysed by N-acetyl-gamma-glutamyl-phosphate reductase: argC (EDM05_57985).
* N-Methylputrescine <=> 1-Methylpyrrolinium. N-Methylputrescine + Oxygen + H+ <=> 1-Methylpyrrolinium + Hydrogen peroxide + Ammonia (R04027, EC 1.4.3.21). Catalysed by primary-amine oxidase: EDM05_59800.
* D-Ribulose 5-phosphate <=> D-Xylulose 5-phosphate (R01529, EC 5.1.3.1). Catalysed by ribulose-phosphate 3-epimerase: rpe (EDM05_043600).
* D-Fructose 1,6-bisphosphate <=> Glycerone phosphate + D-Glyceraldehyde 3-phosphate (R01068, EC 4.1.2.13). Catalysed by fructose-bisphosphate aldolase, class II: fba (EDM05_029415).
* D-Glyceraldehyde 3-phosphate <=> Glycerone phosphate (R01015, EC 5.3.1.1). Catalysed by triosephosphate isomerase (TIM): tpiA (EDM05_048730).
* D-Ribose 5-phosphate <=> D-Ribulose 5-phosphate (R01056, EC 5.3.1.6). Catalysed by ribose 5-phosphate isomerase A: rpiA (EDM05_65590).
* D-Glyceraldehyde 3-phosphate + Sedoheptulose 7-phosphate <=> D-Erythrose 4-phosphate + D-Fructose 6-phosphate. Sedoheptulose 7-phosphate + D-Glyceraldehyde 3-phosphate <=> D-Erythrose 4-phosphate + D-Fructose 6-phosphate (R08575, EC 2.2.1.2). Catalysed by transaldolase: tal (EDM05_053650).
* D-Fructose 6-phosphate <=> D-Fructose 1,6-bisphosphate. D-Fructose 1,6-bisphosphate + H2O <=> D-Fructose 6-phosphate + Orthophosphate (R00762, EC 3.1.3.11). Catalysed by fructose-1,6-bisphosphatase I: fbp (EDM05_68725).
* 2-Oxoadipate <=> Glutaryl-CoA. 2-Oxoadipate + CoA + NAD+ <=> Glutaryl-CoA + CO2 + NADH + H+ (R01933, EC 1.2.1.-). Catalysed by dihydrolipoyl dehydrogenase: lpdA.
* Indole <=> L-Tryptophan. L-Serine + Indole <=> L-Tryptophan + H2O (R00674, EC 4.2.1.20). Catalysed by tryptophan synthase alpha chain: trpA.
* Agmatine <=> Putrescine. Agmatine + H2O <=> Putrescine + Urea (R01157, EC 3.5.3.11). Catalysed by agmatinase: speB (EDM05_56145).
* (S)-Malate <=> Fumarate. (S)-Malate <=> Fumarate + H2O (R01082, EC 4.2.1.2). Catalysed by fumarate hydratase, class II: fumC (EDM05_68935).
* D-Glucose 1-phosphate <=> alpha-D-Glucose 6-phosphate (R00959, EC 5.4.2.2). Catalysed by phosphoglucomutase: pgm (EDM05_66700).
* beta-D-Glucose 6-phosphate <=> D-Glucono-1,5-lactone 6-phosphate. beta-D-Glucose 6-phosphate + NADP+ <=> D-Glucono-1,5-lactone 6-phosphate + NADPH + H+ (R02736, EC 1.1.1.363, 1.1.1.49). Catalysed by glucose-6-phosphate 1-dehydrogenase: zwf (EDM05_68720).
* 6-Phospho-D-gluconate <=> D-Ribulose 5-phosphate. 6-Phospho-D-gluconate + NADP+ <=> D-Ribulose 5-phosphate + CO2 + NADPH + H+ (R01528, EC 1.1.1.44). Catalysed by 6-phosphogluconate dehydrogenase: gnd (EDM05_039110).
* 6-Phospho-D-gluconate <=> D-Ribulose 5-phosphate. 6-Phospho-D-gluconate + NAD+ <=> D-Ribulose 5-phosphate + CO2 + NADH + H+ (R10221, EC 1.1.1.343). Catalysed by 6-phosphogluconate dehydrogenase: gnd.
* beta-D-Glucose 6-phosphate <=> D-Glucono-1,5-lactone 6-phosphate. beta-D-Glucose 6-phosphate + NAD+ <=> D-Glucono-1,5-lactone 6-phosphate + NADH + H+ (R10907, EC 1.1.1.363). Catalysed by glucose-6-phosphate 1-dehydrogenase: zwf.
* D-Glucose 1-phosphate <=> D-Glucose 6-phosphate (R08639, EC 5.4.2.2). Catalysed by phosphoglucomutase: pgm.
* D-Gluconic acid <=> 6-Phospho-D-gluconate. ATP + D-Gluconic acid <=> ADP + 6-Phospho-D-gluconate (R01737, EC 2.7.1.12). Catalysed by gluconokinase: gntK (EDM05_030300).
* Starch <=> D-Glucose 1-phosphate. Starch + Orthophosphate <=> Amylose + D-Glucose 1-phosphate (R02111, EC 2.4.1.1). Catalysed by 4-alpha-glucanotransferase: malQ (EDM05_023660).
* Starch <=> Maltose + Dextrin. Starch <=> Dextrin + Maltose (R02112, EC 3.2.1.1). Catalysed by alpha-amylase: EDM05_038255; maltose alpha-D-glucosyltransferase / alpha-amylase: treS (EDM05_67020).
* Maltodextrin <=> Maltose. Maltodextrin + H2O <=> Maltose (R11262, EC 3.2.1.1). Catalysed by alpha-amylase: EDM05_038255; maltose alpha-D-glucosyltransferase / alpha-amylase: treS.
* Succinate <=> Fumarate. Quinone + Succinate <=> Hydroquinone + Fumarate (R02164, EC 1.3.5.1). Catalysed by succinate dehydrogenase flavoprotein subunit: EDM05_56230.
* Geranyl diphosphate <=> all-trans-Nonaprenyl diphosphate. Geranyl diphosphate + 7 Isopentenyl diphosphate <=> all-trans-Nonaprenyl diphosphate + 7 Diphosphate (R09250, EC 2.5.1.84). Catalysed by all-trans-nonaprenyl-diphosphate synthase: sds.
* Cadaverine <=> 5-Aminopentanal. Cadaverine + H2O + Oxygen <=> 5-Aminopentanal + Ammonia + Hydrogen peroxide (R06740, EC 1.4.3.21). Catalysed by primary-amine oxidase: EDM05_59800.
* Xanthosine 5'-phosphate <=> Xanthosine. Xanthosine 5'-phosphate + H2O <=> Xanthosine + Orthophosphate (R02719, EC 3.1.3.5). Catalysed by 5'/3'-nucleotidase: surE (EDM05_018465), surE (EDM05_053935).
* 5-Phosphoribosylamine <=> 5-Phospho-alpha-D-ribose 1-diphosphate. 5-Phosphoribosylamine + Diphosphate + L-Glutamate <=> L-Glutamine + 5-Phospho-alpha-D-ribose 1-diphosphate + H2O (R01072, EC 2.4.2.14). Catalysed by amidophosphoribosyltransferase: purF (EDM05_65660).
* 5'-Phosphoribosyl-N-formylglycinamide <=> 2-(Formamido)-N1-(5'-phosphoribosyl)acetamidine. ATP + 5'-Phosphoribosyl-N-formylglycinamide + L-Glutamine + H2O <=> ADP + Orthophosphate + 2-(Formamido)-N1-(5'-phosphoribosyl)acetamidine + L-Glutamate (R04463, EC 6.3.5.3). Catalysed by phosphoribosylformylglycinamidine synthase subunit PurS: purS (EDM05_048170); phosphoribosylformylglycinamidine synthase subunit PurQ / glutaminase: purQ.
* 2-(Formamido)-N1-(5'-phosphoribosyl)acetamidine <=> Aminoimidazole ribotide. ATP + 2-(Formamido)-N1-(5'-phosphoribosyl)acetamidine <=> ADP + Orthophosphate + Aminoimidazole ribotide (R04208, EC 6.3.3.1). Catalysed by phosphoribosylformylglycinamidine cyclo-ligase: purM (EDM05_005385).
* 5-Carboxyamino-1-(5-phospho-D-ribosyl)imidazole <=> 1-(5-Phospho-D-ribosyl)-5-amino-4-imidazolecarboxylate (R07405, EC 5.4.99.18). Catalysed by 5-(carboxyamino)imidazole ribonucleotide mutase: purE (EDM05_053840).
* 1-(5-Phospho-D-ribosyl)-5-amino-4-imidazolecarboxylate <=> 1-(5'-Phosphoribosyl)-5-amino-4-(N-succinocarboxamide)-imidazole. ATP + 1-(5-Phospho-D-ribosyl)-5-amino-4-imidazolecarboxylate + L-Aspartate <=> ADP + Orthophosphate + 1-(5'-Phosphoribosyl)-5-amino-4-(N-succinocarboxamide)-imidazole (R04591, EC 6.3.2.6). Catalysed by phosphoribosylaminoimidazole-succinocarboxamide synthase: purC (EDM05_054020).
* 1-(5'-Phosphoribosyl)-5-amino-4-(N-succinocarboxamide)-imidazole <=> 1-(5'-Phosphoribosyl)-5-amino-4-imidazolecarboxamide. 1-(5'-Phosphoribosyl)-5-amino-4-(N-succinocarboxamide)-imidazole <=> Fumarate + 1-(5'-Phosphoribosyl)-5-amino-4-imidazolecarboxamide (R04559, EC 4.3.2.2). Catalysed by adenylosuccinate lyase: purB (EDM05_63325).
* Chlorophyllide <=> Protochlorophyllide. Chlorophyllide + Oxidized ferredoxin + 2 ADP + 2 Orthophosphate <=> Protochlorophyllide + Reduced ferredoxin + 2 ATP + 2 H2O (R06282, EC 1.3.7.7). Catalysed by light-independent protochlorophyllide reductase subunit L: bchL (EDM05_047465).
* Chlorophyllide <=> Chlorophyll a. Chlorophyllide + Phytyl diphosphate <=> Chlorophyll a + Diphosphate (R06284, EC 2.5.1.62). Catalysed by chlorophyll/bacteriochlorophyll a synthase: chlG (EDM05_62095).
* Chlorophyllide b <=> Chlorophyll b. Chlorophyllide b + Phytyl diphosphate <=> Chlorophyll b + Diphosphate (R09067, EC 2.5.1.62). Catalysed by chlorophyll/bacteriochlorophyll a synthase: chlG.
* Bacteriochlorophyllide a <=> Geranylgeranyl bacteriochlorophyllide a. Geranylgeranyl diphosphate + Bacteriochlorophyllide a <=> Geranylgeranyl bacteriochlorophyllide a + Diphosphate (R11514, EC 2.5.1.133). Catalysed by chlorophyll/bacteriochlorophyll a synthase: chlG.
* OA-6129 A <=> OA-6129 B2. OA-6129 A + 2-Oxoglutarate + Oxygen <=> OA-6129 B2 + Succinate + CO2 (R10735, EC 1.14.20.-). Catalysed by 2-oxoglutarate-dependent dioxygenase: EDM05_038085.
* Bacteriochlorophyll a <=> Geranylgeranyl bacteriochlorophyllide a. Bacteriochlorophyll a + 3 NADP+ <=> Geranylgeranyl bacteriochlorophyllide a + 3 NADPH + 3 H+ (R11226, EC 1.3.1.111). Catalysed by geranylgeranyl diphosphate/geranylgeranyl-bacteriochlorophyllide a reductase: chlP.
* 8-Dehydroxythienamycin <=> Thienamycin. 8-Dehydroxythienamycin + 2-Oxoglutarate + Oxygen <=> Thienamycin + Succinate + CO2 (R13553, EC 1.14.20.-). Catalysed by 2-oxoglutarate-dependent dioxygenase: EDM05_038085.
* UDP-glucose <=> D-Glucose 1-phosphate. UTP + D-Glucose 1-phosphate <=> Diphosphate + UDP-glucose (R00289, EC 2.7.7.9). Catalysed by UTP---glucose-1-phosphate uridylyltransferase: EDM05_59740.
* D-Fructose <=> D-Fructose 6-phosphate. ATP + D-Fructose <=> ADP + D-Fructose 6-phosphate (R00760, EC 2.7.1.4). Catalysed by fructokinase: EDM05_023670.
* Links UDP-glucose and UDP-6-sulfoquinovose. UDP-glucose + Sulfite <=> UDP-6-sulfoquinovose + H2O (R05775, EC 3.13.1.1). Catalysed by UDP-sulfoquinovose synthase: EDM05_053960.
* Prephytoene diphosphate <=> all-trans-Phytoene + Diphosphate (R07270, EC 2.5.1.32). Catalysed by 15-cis-phytoene synthase: crtB.
* Enzyme N6-(dihydrolipoyl)lysine + NAD+ <=> Enzyme N6-(lipoyl)lysine + NADH + H+ (R07618, EC 1.8.1.4). Catalysed by dihydrolipoyl dehydrogenase: lpdA.

Other genes on the map
* plsX (EDM05_67970): phosphate acyltransferase [K03621; EC 2.3.1.274]

Modules complete in this genome
* Valine/isoleucine biosynthesis, pyruvate => valine / 2-oxobutanoate => isoleucine (M00019)
* Cysteine biosynthesis, serine => cysteine (M00021)
* C10-C20 isoprenoid biosynthesis, bacteria (M00364)
* dTDP-L-Rha biosynthesis, Glc-1P => dTDP-L-Rha (M00793)
